One subsystem of KBase model GCF_000013425.1, a genome-scale metabolic model of Staphylococcus aureus subsp. aureus NCTC 8325: 4 reactions and 5 genes.
The model file names no subsystems; reactions are grouped by the subsystem or pathway that their identifiers have in BiGG, VMH, KEGG or MetaCyc, so a group may be only a fragment of its pathway.

1. D-arabino-hex-3-ulose-6-phosphate isomerase, EC 5.3.1.27
   D-arabino-6-Phospho-hex-3-ulose <-> D-fructose-6-phosphate  (cytosol)
   Genes: SAOUHSC_00554
   KEGG R05339

2. ATP:D-fructose-6-phosphate 1-phosphotransferase, EC 2.7.1.11
   ATP + D-fructose-6-phosphate <-> ADP + H+ + D-fructose-1,6-bisphosphate  (cytosol)
   Genes: SAOUHSC_01807
   KEGG R00756

3. D-Fructose-1,6-bisphosphate 1-phosphohydrolase, EC 3.1.3.11
   H2O + D-fructose-1,6-bisphosphate -> Phosphate + D-fructose-6-phosphate  (cytosol)
   Genes: SAOUHSC_02822
   KEGG R00762

4. D-fructose-1,6-bisphosphate D-glyceraldehyde-3-phosphate-lyase (glycerone-phosphate-forming), EC 4.1.2.13
   D-fructose-1,6-bisphosphate <-> Glycerone-phosphate + Glyceraldehyde3-phosphate  (cytosol)
   Genes: SAOUHSC_02366 or SAOUHSC_02926
   KEGG R01068

Genes: SAOUHSC_01807, SAOUHSC_02822, SAOUHSC_02366, SAOUHSC_02926, SAOUHSC_00554

Subsystem: Methane metabolism